Sulfur metabolism in Streptomyces clavuligerus
Subsystem of KBase model GCF_001693675.1, a genome-scale metabolic model of Streptomyces clavuligerus. It holds 3 reactions and 4 genes.
The model file names no subsystems; reactions are grouped by the subsystem or pathway that their identifiers have in BiGG, VMH, KEGG or MetaCyc, so a group may be only a fragment of its pathway.

- APS + trdrd => AMP + H+ + Sulfite + trdox in the cytosol. AMP,sulfite:thioredoxin-disulfide oxidoreductase(adenosine-5'-phosphosulfate-forming) (EC 1.8.4.10), encoded by BB341_RS15900 and BB341_RS04450.
- 3-phosphoadenylylsulfate + trdrd => Adenosine 3-5-bisphosphate + H+ + Sulfite + trdox in the cytosol. adenosine 3',5'-bisphosphate,sulfite:oxidized-thioredoxin oxidoreductase (3'-phosphoadenosine-5'-phosphosulfate -forming) (EC 1.8.4.8), encoded by BB341_RS15900 and BB341_RS04450.
- O2 + FMNH2 + methanesulfonate => H2O + FMN + Formaldehyde + H+ + Sulfite in the cytosol. FMNH2-dependent monooxygenase (methanesulfonate) (EC 1.14.14.34), encoded by BB341_RS28720 and BB341_RS11305.